Reactions with no subsystem in Saccharomyces cerevisiae S288C (part 49 of 132)
Subsystem of modelSCE_Insulin (edkerk/pcSecYeastSpecies), a genome-scale metabolic model of Saccharomyces cerevisiae S288C. It holds 21258 reactions and 874 genes.

9691. YPR003C ERAD sec Dsk2p Rad23p Uba1p complex (YPR003C_ERAD7C_sec_Dsk2p_Rad23p_Uba1p_complex)
   YPR003C_misf_G6 → YPR003C_misfolding  (cytoplasm)

9692. YPR003C_degradation_misfolding_c
   YPR003C_misfolding → YPR003C_subunit  (cytoplasm)

9693. r_YPR003C_subunit_degradation
   980 H2O + 980 ATP + YPR003C_subunit → 980 H+ + 980 phosphate + 30 L-glutamate + 20 L-methionine + 38 L-alanine + 12 L-glutamine + 980 ADP + 31 L-aspartate + 47 L-glycine + 34 L-arginine + 53 L-asparagine + 85 L-serine + 11 L-cysteine + 11 L-histidine + 70 L-isoleucine + 30 L-proline + 49 L-threonine + 2 L-tryptophan + 27 L-tyrosine + 75 L-leucine + 33 L-lysine + 46 L-phenylalanine + 51 L-valine  (cytoplasm)

9694. YPR003C_COPII_TransM_ERGL1B_sec_Sec12p_Sar1p_Sec23p_Sec24p_Bet1p_Bos1p_complex Pre budding complex forming for soluble proteins (YPR003C_COPII_TransM_ERGL1B_sec_Sec12p_Sar1p_Sec23p_Sec24p_Bet1p_Bos1p_complex)
   H2O + GTP + YPR003C → H+ + phosphate + GDP + YPR003C_COP_coated  (endoplasmic reticulum)

9695. YPR003C Mature (YPR003C_Mature)
   YPR003C → YPR003C_mature  (Golgi)

9696. YPR006C folding into m (YPR006C_folding_m)
   YPR006C_peptide → YPR006C_folding  (mitochondrion)

9697. YPR006C Misfolding (YPR006C_misfold_m)
   YPR006C_folding → YPR006C_misfolding  (mitochondrion)

9698. YPR006C Misfolding (YPR006C_degradation_misfolding_m)
   YPR006C_misfolding → YPR006C_subunit  (mitochondrion)

9699. YPR011C folding into m (YPR011C_folding_m)
   YPR011C_peptide → YPR011C_folding  (mitochondrion)

9700. YPR011C Misfolding (YPR011C_misfold_m)
   YPR011C_folding → YPR011C_misfolding  (mitochondrion)

9701. YPR011C Misfolding (YPR011C_degradation_misfolding_m)
   YPR011C_misfolding → YPR011C_subunit  (mitochondrion)

9702. YPR020W folding into m (YPR020W_folding_m)
   YPR020W_peptide → YPR020W_folding  (mitochondrion)

9703. YPR020W Misfolding (YPR020W_misfold_m)
   YPR020W_folding → YPR020W_misfolding  (mitochondrion)

9704. YPR020W Misfolding (YPR020W_degradation_misfolding_m)
   YPR020W_misfolding → YPR020W_subunit  (mitochondrion)

9705. YPR021C folding into m (YPR021C_folding_m)
   YPR021C_peptide → YPR021C_folding  (mitochondrion)

9706. YPR021C Misfolding (YPR021C_misfold_m)
   YPR021C_folding → YPR021C_misfolding  (mitochondrion)

9707. YPR021C Misfolding (YPR021C_degradation_misfolding_m)
   YPR021C_misfolding → YPR021C_subunit  (mitochondrion)

9708. YPR026W_degradation_misfolding_c
   YPR026W_misfolding → YPR026W_subunit  (cytoplasm)

9709. r_YPR026W_subunit_degradation
   1547 H2O + 1547 ATP + YPR026W_subunit → 1547 H+ + 1547 phosphate + 57 L-glutamate + 21 L-methionine + 66 L-alanine + 37 L-glutamine + 1547 ADP + 84 L-aspartate + 66 L-glycine + 42 L-arginine + 108 L-asparagine + 102 L-serine + 5 L-cysteine + 27 L-histidine + 85 L-isoleucine + 57 L-proline + 64 L-threonine + 17 L-tryptophan + 64 L-tyrosine + 118 L-leucine + 60 L-lysine + 48 L-phenylalanine + 63 L-valine  (cytoplasm)

9710. YPR026W M8 GLNG Golgi N linked glycosylation I sec Och1p complex (YPR026W_GLNG_Golgi_N_linked_glycosylation_I_sec_Och1p_complex)
   28 GDP-alpha-D-mannose + YPR026W_M8 → 28 GDP + YPR026W_M8_GNG_G1  (Golgi)

9711. YPR026W M8 GLNG Golgi N linked glycosylation II sec MPOLI complex (YPR026W_GLNG_Golgi_N_linked_glycosylation_II_sec_MPOLI_complex)
   252 GDP-alpha-D-mannose + YPR026W_M8_GNG_G1 → 252 GDP + YPR026W_M8_GNG_G2  (Golgi)

9712. YPR026W M8 GLNG Golgi N linked glycosylation III sec MPoLII complex (YPR026W_GLNG_Golgi_N_linked_glycosylation_III_sec_MPoLII_complex)
   840 GDP-alpha-D-mannose + YPR026W_M8_GNG_G2 → 840 GDP + YPR026W_M8_GNG_G3  (Golgi)

9713. YPR026W M8 GLNG Golgi N linked glycosylation II sec Mnn1p Mnn2p Mnn5p complex (YPR026W_GLNG_Golgi_N_linked_glycosylation_II_sec_Mnn1p_Mnn2p_Mnn5p_complex)
   28 GDP-alpha-D-mannose + YPR026W_M8_GNG_G3 → 28 GDP + YPR026W_M8_GNG_G4  (Golgi)

9714. YPR026W_M8_GNG_G4 Mature (YPR026W_Mature)
   YPR026W_M8_GNG_G4 → YPR026W_M8_GNG_G4_mature  (Golgi)

9715. YPR036W ERAD misfold sec Kar2p complex (YPR036W_misfold_ERAD_sec_Kar2p_complex)
   12 H2O + 12 ATP + YPR036W → 12 H+ + 12 phosphate + 12 ADP + YPR036W_misf  (endoplasmic reticulum)

9716. YPR036W_ERAD2B
   YPR036W_misf → YPR036W_misf_G1  (endoplasmic reticulum)

9717. YPR036W_ER no real function3 (YPR036W_ERAD3B)
   YPR036W_misf_G1 → YPR036W_misf_G2  (endoplasmic reticulum)

9718. YPR036W_ER no real function4 (YPR036W_ERAD4B)
   YPR036W_misf_G2 → YPR036W_misf_G3  (endoplasmic reticulum)

9719. YPR036W_GPImisfoldII (YPR036W_ERAD5B)
   YPR036W_misf_G3 → YPR036W_misf_G4  (endoplasmic reticulum)

9720. YPR036W_Survaliancecplx formation of misfoled protein_Yos9p_Hrd3p_Hrd1p_Usa1p_Der1p (YPR036W_ERADL_sec_Cue1p_Ubc6p_Ubc7p_Yos9p_Hrd1p_Hrd3p_Der1p_Usa1p_complex)
   YPR036W_misf_G4 → YPR036W_misf_G5  (endoplasmic reticulum)

9721. YPR036W_cycle_accumulation
   YPR036W_misf → YPR036W_misf2  (endoplasmic reticulum)

9722. YPR036W cycle accumulation sec acc kar2p complex (YPR036W_cycle_accumulation_sec_acc_Kar2p_complex)
   120 H2O + 120 ATP + YPR036W_misf2 → 120 H+ + 120 phosphate + 120 ADP + YPR036W_misfolding_acc  (endoplasmic reticulum)

9723. YPR036W ERAD sec Dsk2p Rad23p Uba1p complex (YPR036W_ERAD7C_sec_Dsk2p_Rad23p_Uba1p_complex)
   YPR036W_misf_G6 → YPR036W_misfolding  (cytoplasm)

9724. YPR036W_degradation_misfolding_c
   YPR036W_misfolding → YPR036W_subunit  (cytoplasm)

9725. r_YPR036W_subunit_degradation
   621 H2O + 621 ATP + YPR036W_subunit → 621 H+ + 621 phosphate + 32 L-glutamate + 6 L-methionine + 23 L-alanine + 25 L-glutamine + 621 ADP + 31 L-aspartate + 16 L-glycine + 15 L-arginine + 29 L-asparagine + 38 L-serine + 7 L-cysteine + 11 L-histidine + 40 L-isoleucine + 9 L-proline + 21 L-threonine + 5 L-tryptophan + 11 L-tyrosine + 70 L-leucine + 41 L-lysine + 17 L-phenylalanine + 32 L-valine  (cytoplasm)

9726. YPR036W_s_COPII_normal_ERGL1A_sec_Sec12p_Sar1p_Sec23p_Sec24p_Erv29p_Bet1p_Bos1p_complex Pre budding complex forming for soluble proteins (YPR036W_COPII_normal_ERGL1A_sec_Sec12p_Sar1p_Sec23p_Sec24p_Erv29p_Bet1p_Bos1p_complex)
   H2O + GTP + YPR036W → H+ + phosphate + GDP + YPR036W_COP_coated  (endoplasmic reticulum)

9727. YPR036W Mature (YPR036W_Mature)
   YPR036W → YPR036W_mature  (Golgi)

9728. YPR047W folding into m (YPR047W_folding_m)
   YPR047W_peptide → YPR047W_folding  (mitochondrion)

9729. YPR047W Misfolding (YPR047W_misfold_m)
   YPR047W_folding → YPR047W_misfolding  (mitochondrion)

9730. YPR047W Misfolding (YPR047W_degradation_misfolding_m)
   YPR047W_misfolding → YPR047W_subunit  (mitochondrion)

9731. YPR058W folding into m (YPR058W_folding_m)
   YPR058W_peptide → YPR058W_folding  (mitochondrion)

9732. YPR058W Misfolding (YPR058W_misfold_m)
   YPR058W_folding → YPR058W_misfolding  (mitochondrion)

9733. YPR058W Misfolding (YPR058W_degradation_misfolding_m)
   YPR058W_misfolding → YPR058W_subunit  (mitochondrion)

9734. YPR060C folding into n (YPR060C_folding_n)
   YPR060C_peptide → YPR060C_folding  (nucleus)

9735. YPR060C Misfolding (YPR060C_misfold_n)
   YPR060C_folding → YPR060C_misfolding  (nucleus)

9736. YPR060C Misfolding (YPR060C_degradation_misfolding_n)
   YPR060C_misfolding → YPR060C_subunit  (nucleus)

9737. YPR062W folding into n (YPR062W_folding_n)
   YPR062W_peptide → YPR062W_folding  (nucleus)

9738. YPR062W Misfolding (YPR062W_misfold_n)
   YPR062W_folding → YPR062W_misfolding  (nucleus)

9739. YPR062W Misfolding (YPR062W_degradation_misfolding_n)
   YPR062W_misfolding → YPR062W_subunit  (nucleus)

9740. YPR069C folding into n (YPR069C_folding_n)
   YPR069C_peptide → YPR069C_folding  (nucleus)

9741. YPR069C Misfolding (YPR069C_misfold_n)
   YPR069C_folding → YPR069C_misfolding  (nucleus)

9742. YPR069C Misfolding (YPR069C_degradation_misfolding_n)
   YPR069C_misfolding → YPR069C_subunit  (nucleus)

9743. YPR113W folding into m (YPR113W_folding_m)
   YPR113W_peptide → YPR113W_folding  (mitochondrion)

9744. YPR113W Misfolding (YPR113W_misfold_m)
   YPR113W_folding → YPR113W_misfolding  (mitochondrion)

9745. YPR113W Misfolding (YPR113W_degradation_misfolding_m)
   YPR113W_misfolding → YPR113W_subunit  (mitochondrion)

9746. YPR121W ERAD misfold sec Kar2p complex (YPR121W_misfold_ERAD_sec_Kar2p_complex)
   14 H2O + 14 ATP + YPR121W → 14 H+ + 14 phosphate + 14 ADP + YPR121W_misf  (endoplasmic reticulum)

9747. YPR121W_ERAD2B
   YPR121W_misf → YPR121W_misf_G1  (endoplasmic reticulum)

9748. YPR121W_ER no real function3 (YPR121W_ERAD3B)
   YPR121W_misf_G1 → YPR121W_misf_G2  (endoplasmic reticulum)

9749. YPR121W_ER no real function4 (YPR121W_ERAD4B)
   YPR121W_misf_G2 → YPR121W_misf_G3  (endoplasmic reticulum)

9750. YPR121W_GPImisfoldII (YPR121W_ERAD5B)
   YPR121W_misf_G3 → YPR121W_misf_G4  (endoplasmic reticulum)

9751. YPR121W_Survaliancecplx formation of misfoled protein_Yos9p_Hrd3p_Hrd1p_Usa1p_Der1p (YPR121W_ERADL_sec_Cue1p_Ubc6p_Ubc7p_Yos9p_Hrd1p_Hrd3p_Der1p_Usa1p_complex)
   YPR121W_misf_G4 → YPR121W_misf_G5  (endoplasmic reticulum)

9752. YPR121W_cycle_accumulation
   YPR121W_misf → YPR121W_misf2  (endoplasmic reticulum)

9753. YPR121W cycle accumulation sec acc kar2p complex (YPR121W_cycle_accumulation_sec_acc_Kar2p_complex)
   140 H2O + 140 ATP + YPR121W_misf2 → 140 H+ + 140 phosphate + 140 ADP + YPR121W_misfolding_acc  (endoplasmic reticulum)

9754. YPR121W ERAD sec Dsk2p Rad23p Uba1p complex (YPR121W_ERAD7C_sec_Dsk2p_Rad23p_Uba1p_complex)
   YPR121W_misf_G6 → YPR121W_misfolding  (cytoplasm)

9755. YPR121W_degradation_misfolding_c
   YPR121W_misfolding → YPR121W_subunit  (cytoplasm)

9756. r_YPR121W_subunit_degradation
   718 H2O + 718 ATP + YPR121W_subunit → 718 H+ + 718 phosphate + 36 L-glutamate + 12 L-methionine + 41 L-alanine + 16 L-glutamine + 718 ADP + 34 L-aspartate + 33 L-glycine + 20 L-arginine + 24 L-asparagine + 33 L-serine + 20 L-cysteine + 11 L-histidine + 41 L-isoleucine + 26 L-proline + 35 L-threonine + 4 L-tryptophan + 22 L-tyrosine + 49 L-leucine + 38 L-lysine + 16 L-phenylalanine + 43 L-valine  (cytoplasm)

9757. YPR121W_s_COPII_normal_ERGL1A_sec_Sec12p_Sar1p_Sec23p_Sec24p_Erv29p_Bet1p_Bos1p_complex Pre budding complex forming for soluble proteins (YPR121W_COPII_normal_ERGL1A_sec_Sec12p_Sar1p_Sec23p_Sec24p_Erv29p_Bet1p_Bos1p_complex)
   H2O + GTP + YPR121W → H+ + phosphate + GDP + YPR121W_COP_coated  (endoplasmic reticulum)

9758. YPR121W Mature (YPR121W_Mature)
   YPR121W → YPR121W_mature  (Golgi)

9759. YPR138C ERAD misfold sec Kar2p complex (YPR138C_misfold_ERAD_sec_Kar2p_complex)
   12 H2O + 12 ATP + YPR138C → 12 H+ + 12 phosphate + 12 ADP + YPR138C_misf  (endoplasmic reticulum)

9760. YPR138C_ERAD2B
   YPR138C_misf → YPR138C_misf_G1  (endoplasmic reticulum)

9761. YPR138C_ER no real function3 (YPR138C_ERAD3B)
   YPR138C_misf_G1 → YPR138C_misf_G2  (endoplasmic reticulum)

9762. YPR138C_ER no real function4 (YPR138C_ERAD4B)
   YPR138C_misf_G2 → YPR138C_misf_G3  (endoplasmic reticulum)

9763. YPR138C_GPImisfoldII (YPR138C_ERAD5B)
   YPR138C_misf_G3 → YPR138C_misf_G4  (endoplasmic reticulum)

9764. YPR138C_Survaliancecplx formation of misfoled protein_Yos9p_Hrd3p_Hrd1p_Usa1p_Der1p (YPR138C_ERADL_sec_Cue1p_Ubc6p_Ubc7p_Yos9p_Hrd1p_Hrd3p_Der1p_Usa1p_complex)
   YPR138C_misf_G4 → YPR138C_misf_G5  (endoplasmic reticulum)

9765. YPR138C_cycle_accumulation
   YPR138C_misf → YPR138C_misf2  (endoplasmic reticulum)

9766. YPR138C cycle accumulation sec acc kar2p complex (YPR138C_cycle_accumulation_sec_acc_Kar2p_complex)
   120 H2O + 120 ATP + YPR138C_misf2 → 120 H+ + 120 phosphate + 120 ADP + YPR138C_misfolding_acc  (endoplasmic reticulum)

9767. YPR138C ERAD sec Dsk2p Rad23p Uba1p complex (YPR138C_ERAD7C_sec_Dsk2p_Rad23p_Uba1p_complex)
   YPR138C_misf_G6 → YPR138C_misfolding  (cytoplasm)

9768. YPR138C_degradation_misfolding_c
   YPR138C_misfolding → YPR138C_subunit  (cytoplasm)

9769. r_YPR138C_subunit_degradation
   608 H2O + 608 ATP + YPR138C_subunit → 608 H+ + 608 phosphate + 16 L-glutamate + 13 L-methionine + 46 L-alanine + 10 L-glutamine + 608 ADP + 17 L-aspartate + 46 L-glycine + 12 L-arginine + 21 L-asparagine + 34 L-serine + 11 L-cysteine + 9 L-histidine + 33 L-isoleucine + 11 L-proline + 28 L-threonine + 16 L-tryptophan + 23 L-tyrosine + 47 L-leucine + 18 L-lysine + 25 L-phenylalanine + 33 L-valine  (cytoplasm)

9770. YPR138C_COPII_TransM_ERGL1B_sec_Sec12p_Sar1p_Sec23p_Sec24p_Bet1p_Bos1p_complex Pre budding complex forming for soluble proteins (YPR138C_COPII_TransM_ERGL1B_sec_Sec12p_Sar1p_Sec23p_Sec24p_Bet1p_Bos1p_complex)
   H2O + GTP + YPR138C → H+ + phosphate + GDP + YPR138C_COP_coated  (endoplasmic reticulum)

9771. YPR138C Mature (YPR138C_Mature)
   YPR138C → YPR138C_mature  (Golgi)

9772. YPR139C_degradation_misfolding_c
   YPR139C_misfolding → YPR139C_subunit  (cytoplasm)

9773. r_YPR139C_subunit_degradation
   362 H2O + 362 ATP + YPR139C_subunit → 362 H+ + 362 phosphate + 14 L-glutamate + 8 L-methionine + 10 L-alanine + 9 L-glutamine + 362 ADP + 9 L-aspartate + 17 L-glycine + 10 L-arginine + 17 L-asparagine + 18 L-serine + 5 L-cysteine + 2 L-histidine + 24 L-isoleucine + 11 L-proline + 18 L-threonine + L-tryptophan + 8 L-tyrosine + 35 L-leucine + 33 L-lysine + 12 L-phenylalanine + 19 L-valine  (cytoplasm)

9774. YPR139C M8 GLNG Golgi N linked glycosylation I sec Och1p complex (YPR139C_GLNG_Golgi_N_linked_glycosylation_I_sec_Och1p_complex)
   GDP-alpha-D-mannose + YPR139C_M8 → GDP + YPR139C_M8_GNG_G1  (Golgi)

9775. YPR139C M8 GLNG Golgi N linked glycosylation II sec MPOLI complex (YPR139C_GLNG_Golgi_N_linked_glycosylation_II_sec_MPOLI_complex)
   9 GDP-alpha-D-mannose + YPR139C_M8_GNG_G1 → 9 GDP + YPR139C_M8_GNG_G2  (Golgi)

9776. YPR139C M8 GLNG Golgi N linked glycosylation III sec MPoLII complex (YPR139C_GLNG_Golgi_N_linked_glycosylation_III_sec_MPoLII_complex)
   30 GDP-alpha-D-mannose + YPR139C_M8_GNG_G2 → 30 GDP + YPR139C_M8_GNG_G3  (Golgi)

9777. YPR139C M8 GLNG Golgi N linked glycosylation II sec Mnn1p Mnn2p Mnn5p complex (YPR139C_GLNG_Golgi_N_linked_glycosylation_II_sec_Mnn1p_Mnn2p_Mnn5p_complex)
   GDP-alpha-D-mannose + YPR139C_M8_GNG_G3 → GDP + YPR139C_M8_GNG_G4  (Golgi)

9778. YPR139C_M8_GNG_G4 Mature (YPR139C_Mature)
   YPR139C_M8_GNG_G4 → YPR139C_M8_GNG_G4_mature  (Golgi)

9779. YPR140W folding into m (YPR140W_folding_m)
   YPR140W_peptide → YPR140W_folding  (mitochondrion)

9780. YPR140W Misfolding (YPR140W_misfold_m)
   YPR140W_folding → YPR140W_misfolding  (mitochondrion)

9781. YPR140W Misfolding (YPR140W_degradation_misfolding_m)
   YPR140W_misfolding → YPR140W_subunit  (mitochondrion)

9782. YPR156C ERAD misfold sec Kar2p complex (YPR156C_misfold_ERAD_sec_Kar2p_complex)
   16 H2O + 16 ATP + YPR156C → 16 H+ + 16 phosphate + 16 ADP + YPR156C_misf  (endoplasmic reticulum)

9783. YPR156C_ERAD2B
   YPR156C_misf → YPR156C_misf_G1  (endoplasmic reticulum)

9784. YPR156C_ER no real function3 (YPR156C_ERAD3B)
   YPR156C_misf_G1 → YPR156C_misf_G2  (endoplasmic reticulum)

9785. YPR156C_ER no real function4 (YPR156C_ERAD4B)
   YPR156C_misf_G2 → YPR156C_misf_G3  (endoplasmic reticulum)

9786. YPR156C_GPImisfoldII (YPR156C_ERAD5B)
   YPR156C_misf_G3 → YPR156C_misf_G4  (endoplasmic reticulum)

9787. YPR156C_Survaliancecplx formation of misfoled protein_Yos9p_Hrd3p_Hrd1p_Usa1p_Der1p (YPR156C_ERADL_sec_Cue1p_Ubc6p_Ubc7p_Yos9p_Hrd1p_Hrd3p_Der1p_Usa1p_complex)
   YPR156C_misf_G4 → YPR156C_misf_G5  (endoplasmic reticulum)

9788. YPR156C_cycle_accumulation
   YPR156C_misf → YPR156C_misf2  (endoplasmic reticulum)

9789. YPR156C cycle accumulation sec acc kar2p complex (YPR156C_cycle_accumulation_sec_acc_Kar2p_complex)
   160 H2O + 160 ATP + YPR156C_misf2 → 160 H+ + 160 phosphate + 160 ADP + YPR156C_misfolding_acc  (endoplasmic reticulum)

9790. YPR156C ERAD sec Dsk2p Rad23p Uba1p complex (YPR156C_ERAD7C_sec_Dsk2p_Rad23p_Uba1p_complex)
   YPR156C_misf_G6 → YPR156C_misfolding  (cytoplasm)

9791. YPR156C_degradation_misfolding_c
   YPR156C_misfolding → YPR156C_subunit  (cytoplasm)

9792. r_YPR156C_subunit_degradation
   808 H2O + 808 ATP + YPR156C_subunit → 808 H+ + 808 phosphate + 29 L-glutamate + 19 L-methionine + 57 L-alanine + 15 L-glutamine + 808 ADP + 20 L-aspartate + 48 L-glycine + 21 L-arginine + 23 L-asparagine + 60 L-serine + 11 L-cysteine + 7 L-histidine + 44 L-isoleucine + 36 L-proline + 30 L-threonine + 13 L-tryptophan + 27 L-tyrosine + 60 L-leucine + 27 L-lysine + 33 L-phenylalanine + 43 L-valine  (cytoplasm)

9793. YPR156C_COPII_TransM_ERGL1B_sec_Sec12p_Sar1p_Sec23p_Sec24p_Bet1p_Bos1p_complex Pre budding complex forming for soluble proteins (YPR156C_COPII_TransM_ERGL1B_sec_Sec12p_Sar1p_Sec23p_Sec24p_Bet1p_Bos1p_complex)
   H2O + GTP + YPR156C → H+ + phosphate + GDP + YPR156C_COP_coated  (endoplasmic reticulum)

9794. YPR156C Mature (YPR156C_Mature)
   YPR156C → YPR156C_mature  (Golgi)

9795. YPR159W_degradation_misfolding_c
   YPR159W_misfolding → YPR159W_subunit  (cytoplasm)

9796. r_YPR159W_subunit_degradation
   908 H2O + 908 ATP + YPR159W_subunit → 908 H+ + 908 phosphate + 32 L-glutamate + 13 L-methionine + 42 L-alanine + 27 L-glutamine + 908 ADP + 57 L-aspartate + 54 L-glycine + 25 L-arginine + 43 L-asparagine + 76 L-serine + 6 L-cysteine + 14 L-histidine + 34 L-isoleucine + 45 L-proline + 46 L-threonine + 14 L-tryptophan + 41 L-tyrosine + 52 L-leucine + 20 L-lysine + 32 L-phenylalanine + 27 L-valine  (cytoplasm)

9797. YPR159W M8 GLNG Golgi N linked glycosylation I sec Och1p complex (YPR159W_GLNG_Golgi_N_linked_glycosylation_I_sec_Och1p_complex)
   5 GDP-alpha-D-mannose + YPR159W_M8 → 5 GDP + YPR159W_M8_GNG_G1  (Golgi)

9798. YPR159W M8 GLNG Golgi N linked glycosylation II sec MPOLI complex (YPR159W_GLNG_Golgi_N_linked_glycosylation_II_sec_MPOLI_complex)
   45 GDP-alpha-D-mannose + YPR159W_M8_GNG_G1 → 45 GDP + YPR159W_M8_GNG_G2  (Golgi)

9799. YPR159W M8 GLNG Golgi N linked glycosylation III sec MPoLII complex (YPR159W_GLNG_Golgi_N_linked_glycosylation_III_sec_MPoLII_complex)
   150 GDP-alpha-D-mannose + YPR159W_M8_GNG_G2 → 150 GDP + YPR159W_M8_GNG_G3  (Golgi)

9800. YPR159W M8 GLNG Golgi N linked glycosylation II sec Mnn1p Mnn2p Mnn5p complex (YPR159W_GLNG_Golgi_N_linked_glycosylation_II_sec_Mnn1p_Mnn2p_Mnn5p_complex)
   5 GDP-alpha-D-mannose + YPR159W_M8_GNG_G3 → 5 GDP + YPR159W_M8_GNG_G4  (Golgi)

9801. YPR159W_M8_GNG_G4 Mature (YPR159W_Mature)
   YPR159W_M8_GNG_G4 → YPR159W_M8_GNG_G4_mature  (Golgi)

9802. YPR183W ERAD misfold sec Kar2p complex (YPR183W_misfold_ERAD_sec_Kar2p_complex)
   7 H2O + 7 ATP + YPR183W → 7 H+ + 7 phosphate + 7 ADP + YPR183W_misf  (endoplasmic reticulum)

9803. YPR183W_ERAD2B
   YPR183W_misf → YPR183W_misf_G1  (endoplasmic reticulum)

9804. YPR183W_ER no real function3 (YPR183W_ERAD3B)
   YPR183W_misf_G1 → YPR183W_misf_G2  (endoplasmic reticulum)

9805. YPR183W_ER no real function4 (YPR183W_ERAD4B)
   YPR183W_misf_G2 → YPR183W_misf_G3  (endoplasmic reticulum)

9806. YPR183W_GPImisfoldII (YPR183W_ERAD5B)
   YPR183W_misf_G3 → YPR183W_misf_G4  (endoplasmic reticulum)

9807. YPR183W sec Cue1p Ubc6p Ubc7p Hrd1p Hrd3p Der1p complex (YPR183W_ERADM_sec_Cue1p_Ubc6p_Ubc7p_Hrd1p_Hrd3p_Der1p_complex)
   YPR183W_misf_G4 → YPR183W_misf_G5  (endoplasmic reticulum)

9808. YPR183W_ERADM2_sec_Cue1p_Ubc6p_Ubc7p_Doa10p_complex
   YPR183W_misf_G4 → YPR183W_misf_G5  (endoplasmic reticulum)

9809. YPR183W_cycle_accumulation
   YPR183W_misf → YPR183W_misf2  (endoplasmic reticulum)

9810. YPR183W cycle accumulation sec acc kar2p complex (YPR183W_cycle_accumulation_sec_acc_Kar2p_complex)
   70 H2O + 70 ATP + YPR183W_misf2 → 70 H+ + 70 phosphate + 70 ADP + YPR183W_misfolding_acc  (endoplasmic reticulum)

9811. YPR183W ERAD sec Dsk2p Rad23p Uba1p complex (YPR183W_ERAD7C_sec_Dsk2p_Rad23p_Uba1p_complex)
   YPR183W_misf_G6 → YPR183W_misfolding  (cytoplasm)

9812. YPR183W_degradation_misfolding_c
   YPR183W_misfolding → YPR183W_subunit  (cytoplasm)

9813. r_YPR183W_subunit_degradation
   347 H2O + 347 ATP + YPR183W_subunit → 347 H+ + 347 phosphate + 16 L-glutamate + 9 L-methionine + 17 L-alanine + 10 L-glutamine + 347 ADP + 12 L-aspartate + 17 L-glycine + 13 L-arginine + 9 L-asparagine + 16 L-serine + 3 L-cysteine + 6 L-histidine + 17 L-isoleucine + 15 L-proline + 12 L-threonine + 2 L-tryptophan + 13 L-tyrosine + 29 L-leucine + 16 L-lysine + 17 L-phenylalanine + 19 L-valine  (cytoplasm)

9814. YPR183W_COPII_TransM_ERGL1B_sec_Sec12p_Sar1p_Sec23p_Sec24p_Bet1p_Bos1p_complex Pre budding complex forming for soluble proteins (YPR183W_COPII_TransM_ERGL1B_sec_Sec12p_Sar1p_Sec23p_Sec24p_Bet1p_Bos1p_complex)
   H2O + GTP + YPR183W → H+ + phosphate + GDP + YPR183W_COP_coated  (endoplasmic reticulum)

9815. YPR183W Mature (YPR183W_Mature)
   YPR183W → YPR183W_mature  (Golgi)

9816. YPR191W folding into m (YPR191W_folding_m)
   YPR191W_peptide → YPR191W_folding  (mitochondrion)

9817. YPR191W Misfolding (YPR191W_misfold_m)
   YPR191W_folding → YPR191W_misfolding  (mitochondrion)

9818. YPR191W Misfolding (YPR191W_degradation_misfolding_m)
   YPR191W_misfolding → YPR191W_subunit  (mitochondrion)

9819. YPR192W ERAD misfold sec Kar2p complex (YPR192W_misfold_ERAD_sec_Kar2p_complex)
   8 H2O + 8 ATP + YPR192W → 8 H+ + 8 phosphate + 8 ADP + YPR192W_misf  (endoplasmic reticulum)

9820. YPR192W_ERAD2B
   YPR192W_misf → YPR192W_misf_G1  (endoplasmic reticulum)

9821. YPR192W_ER no real function3 (YPR192W_ERAD3B)
   YPR192W_misf_G1 → YPR192W_misf_G2  (endoplasmic reticulum)

9822. YPR192W_ER no real function4 (YPR192W_ERAD4B)
   YPR192W_misf_G2 → YPR192W_misf_G3  (endoplasmic reticulum)

9823. YPR192W_GPImisfoldII (YPR192W_ERAD5B)
   YPR192W_misf_G3 → YPR192W_misf_G4  (endoplasmic reticulum)

9824. YPR192W sec Cue1p Ubc6p Ubc7p Hrd1p Hrd3p Der1p complex (YPR192W_ERADM_sec_Cue1p_Ubc6p_Ubc7p_Hrd1p_Hrd3p_Der1p_complex)
   YPR192W_misf_G4 → YPR192W_misf_G5  (endoplasmic reticulum)

9825. YPR192W_ERADM2_sec_Cue1p_Ubc6p_Ubc7p_Doa10p_complex
   YPR192W_misf_G4 → YPR192W_misf_G5  (endoplasmic reticulum)

9826. YPR192W_cycle_accumulation
   YPR192W_misf → YPR192W_misf2  (endoplasmic reticulum)

9827. YPR192W cycle accumulation sec acc kar2p complex (YPR192W_cycle_accumulation_sec_acc_Kar2p_complex)
   80 H2O + 80 ATP + YPR192W_misf2 → 80 H+ + 80 phosphate + 80 ADP + YPR192W_misfolding_acc  (endoplasmic reticulum)

9828. YPR192W ERAD sec Dsk2p Rad23p Uba1p complex (YPR192W_ERAD7C_sec_Dsk2p_Rad23p_Uba1p_complex)
   YPR192W_misf_G6 → YPR192W_misfolding  (cytoplasm)

9829. YPR192W_degradation_misfolding_c
   YPR192W_misfolding → YPR192W_subunit  (cytoplasm)

9830. r_YPR192W_subunit_degradation
   396 H2O + 396 ATP + YPR192W_subunit → 396 H+ + 396 phosphate + 11 L-glutamate + 12 L-methionine + 40 L-alanine + 7 L-glutamine + 396 ADP + 11 L-aspartate + 25 L-glycine + 11 L-arginine + 8 L-asparagine + 24 L-serine + 8 L-cysteine + 9 L-histidine + 17 L-isoleucine + 12 L-proline + 22 L-threonine + 7 L-tryptophan + 8 L-tyrosine + 27 L-leucine + 9 L-lysine + 15 L-phenylalanine + 23 L-valine  (cytoplasm)

9831. YPR192W_COPII_TransM_ERGL1B_sec_Sec12p_Sar1p_Sec23p_Sec24p_Bet1p_Bos1p_complex Pre budding complex forming for soluble proteins (YPR192W_COPII_TransM_ERGL1B_sec_Sec12p_Sar1p_Sec23p_Sec24p_Bet1p_Bos1p_complex)
   H2O + GTP + YPR192W → H+ + phosphate + GDP + YPR192W_COP_coated  (endoplasmic reticulum)

9832. YPR192W Mature (YPR192W_Mature)
   YPR192W → YPR192W_mature  (Golgi)

9833. r_Q0045_subunit_degradation
   694 H2O + 694 ATP + Q0045_subunit → 694 H+ + 694 phosphate + 9 L-glutamate + 22 L-methionine + 44 L-alanine + 9 L-glutamine + 694 ADP + 13 L-aspartate + 43 L-glycine + 9 L-arginine + 27 L-asparagine + 43 L-serine + L-cysteine + 16 L-histidine + 49 L-isoleucine + 25 L-proline + 31 L-threonine + 10 L-tryptophan + 24 L-tyrosine + 68 L-leucine + 10 L-lysine + 44 L-phenylalanine + 38 L-valine  (cytoplasm)

9834. r_Q0080_subunit_degradation
   62 H2O + 62 ATP + Q0080_subunit → 62 H+ + 62 phosphate + 5 L-methionine + 3 L-glutamine + 62 ADP + L-glycine + 2 L-arginine + L-asparagine + 3 L-serine + 4 L-isoleucine + 3 L-proline + 2 L-threonine + 3 L-tyrosine + 12 L-leucine + L-lysine + 7 L-phenylalanine + 2 L-valine  (cytoplasm)

9835. r_Q0085_subunit_degradation
   336 H2O + 336 ATP + Q0085_subunit → 336 H+ + 336 phosphate + 4 L-glutamate + 12 L-methionine + 15 L-alanine + 5 L-glutamine + 336 ADP + 4 L-aspartate + 17 L-glycine + 4 L-arginine + 14 L-asparagine + 18 L-serine + L-cysteine + 4 L-histidine + 34 L-isoleucine + 8 L-proline + 18 L-threonine + 5 L-tryptophan + 11 L-tyrosine + 46 L-leucine + 5 L-lysine + 22 L-phenylalanine + 13 L-valine  (cytoplasm)

9836. r_Q0105_subunit_degradation
   500 H2O + 500 ATP + Q0105_subunit → 500 H+ + 500 phosphate + 5 L-glutamate + 18 L-methionine + 22 L-alanine + 6 L-glutamine + 500 ADP + 8 L-aspartate + 25 L-glycine + 11 L-arginine + 20 L-asparagine + 28 L-serine + 4 L-cysteine + 13 L-histidine + 40 L-isoleucine + 19 L-proline + 16 L-threonine + 7 L-tryptophan + 21 L-tyrosine + 43 L-leucine + 7 L-lysine + 36 L-phenylalanine + 37 L-valine  (cytoplasm)

9837. r_Q0130_subunit_degradation
   98 H2O + 98 ATP + Q0130_subunit → 98 H+ + 98 phosphate + L-glutamate + 4 L-methionine + 10 L-alanine + L-glutamine + 98 ADP + L-aspartate + 10 L-glycine + L-arginine + 2 L-asparagine + 5 L-serine + L-cysteine + 9 L-isoleucine + 2 L-proline + 3 L-threonine + L-tyrosine + 12 L-leucine + 2 L-lysine + 6 L-phenylalanine + 6 L-valine  (cytoplasm)

9838. r_Q0250_subunit_degradation
   326 H2O + 326 ATP + Q0250_subunit → 326 H+ + 326 phosphate + 16 L-glutamate + 9 L-methionine + 15 L-alanine + 9 L-glutamine + 326 ADP + 14 L-aspartate + 12 L-glycine + 5 L-arginine + 8 L-asparagine + 13 L-serine + 4 L-cysteine + 5 L-histidine + 26 L-isoleucine + 13 L-proline + 16 L-threonine + 5 L-tryptophan + 14 L-tyrosine + 29 L-leucine + 8 L-lysine + 12 L-phenylalanine + 19 L-valine  (cytoplasm)

9839. r_Q0275_subunit_degradation
   349 H2O + 349 ATP + Q0275_subunit → 349 H+ + 349 phosphate + 7 L-glutamate + 14 L-methionine + 22 L-alanine + 4 L-glutamine + 349 ADP + 5 L-aspartate + 19 L-glycine + 7 L-arginine + 9 L-asparagine + 16 L-serine + 2 L-cysteine + 15 L-histidine + 18 L-isoleucine + 9 L-proline + 20 L-threonine + 9 L-tryptophan + 15 L-tyrosine + 36 L-leucine + 2 L-lysine + 16 L-phenylalanine + 25 L-valine  (cytoplasm)

9840. r_YAL039C_subunit_degradation
   349 H2O + 349 ATP + YAL039C_subunit → 349 H+ + 349 phosphate + 18 L-glutamate + 15 L-methionine + 13 L-alanine + 12 L-glutamine + 349 ADP + 19 L-aspartate + 20 L-glycine + 13 L-arginine + 10 L-asparagine + 29 L-serine + 4 L-cysteine + 8 L-histidine + 7 L-isoleucine + 25 L-proline + 7 L-threonine + 7 L-tryptophan + 4 L-tyrosine + 17 L-leucine + 14 L-lysine + 11 L-phenylalanine + 17 L-valine  (cytoplasm)

9841. r_YAL044C_subunit_degradation
   221 H2O + 221 ATP + YAL044C_subunit → 221 H+ + 221 phosphate + 17 L-glutamate + 6 L-methionine + 10 L-alanine + 8 L-glutamine + 221 ADP + 8 L-aspartate + 14 L-glycine + 5 L-arginine + 9 L-asparagine + 12 L-serine + 3 L-histidine + 6 L-isoleucine + 7 L-proline + 14 L-threonine + 3 L-tryptophan + 6 L-tyrosine + 16 L-leucine + 9 L-lysine + 3 L-phenylalanine + 15 L-valine  (cytoplasm)

9842. r_YAL053W_SP_degradation
   28 H2O + 28 ATP + YAL053W_sp → 28 H+ + 28 phosphate + L-methionine + 2 L-alanine + 28 ADP + L-glycine + L-arginine + L-asparagine + L-serine + 3 L-cysteine + L-isoleucine + 3 L-threonine + 4 L-leucine + 3 L-phenylalanine + L-valine  (cytoplasm)

9843. r_YAL062W_subunit_degradation
   594 H2O + 594 ATP + YAL062W_subunit → 594 H+ + 594 phosphate + 34 L-glutamate + 11 L-methionine + 40 L-alanine + 18 L-glutamine + 594 ADP + 21 L-aspartate + 46 L-glycine + 16 L-arginine + 21 L-asparagine + 37 L-serine + 6 L-cysteine + 4 L-histidine + 30 L-isoleucine + 14 L-proline + 23 L-threonine + 6 L-tryptophan + 15 L-tyrosine + 27 L-leucine + 31 L-lysine + 21 L-phenylalanine + 37 L-valine  (cytoplasm)

9844. r_YAR015W_subunit_degradation
   397 H2O + 397 ATP + YAR015W_subunit → 397 H+ + 397 phosphate + 26 L-glutamate + 4 L-methionine + 19 L-alanine + 9 L-glutamine + 397 ADP + 21 L-aspartate + 19 L-glycine + 12 L-arginine + 9 L-asparagine + 20 L-serine + L-cysteine + 6 L-histidine + 22 L-isoleucine + 13 L-proline + 19 L-threonine + 5 L-tryptophan + 12 L-tyrosine + 29 L-leucine + 29 L-lysine + 11 L-phenylalanine + 21 L-valine  (cytoplasm)

9845. r_YAR035W_subunit_degradation
   893 H2O + 893 ATP + YAR035W_subunit → 893 H+ + 893 phosphate + 29 L-glutamate + 10 L-methionine + 53 L-alanine + 36 L-glutamine + 893 ADP + 48 L-aspartate + 33 L-glycine + 46 L-arginine + 31 L-asparagine + 56 L-serine + 11 L-cysteine + 19 L-histidine + 32 L-isoleucine + 30 L-proline + 52 L-threonine + 10 L-tryptophan + 27 L-tyrosine + 67 L-leucine + 26 L-lysine + 33 L-phenylalanine + 39 L-valine  (cytoplasm)

9846. r_YAR071W_SP_degradation
   22 H2O + 22 ATP + YAR071W_sp → 22 H+ + 22 phosphate + L-methionine + 4 L-alanine + 22 ADP + L-asparagine + 3 L-serine + L-isoleucine + L-tyrosine + 3 L-leucine + L-lysine + 2 L-valine  (cytoplasm)

9847. r_YBL013W_subunit_degradation
   521 H2O + 521 ATP + YBL013W_subunit → 521 H+ + 521 phosphate + 16 L-glutamate + 10 L-methionine + 35 L-alanine + 19 L-glutamine + 521 ADP + 20 L-aspartate + 25 L-glycine + 32 L-arginine + 19 L-asparagine + 23 L-serine + 9 L-cysteine + 8 L-histidine + 21 L-isoleucine + 25 L-proline + 23 L-threonine + 2 L-tryptophan + 7 L-tyrosine + 50 L-leucine + 22 L-lysine + 17 L-phenylalanine + 19 L-valine  (cytoplasm)

9848. r_YBL020W_SP_degradation
   27 H2O + 27 ATP + YBL020W_sp → 27 H+ + 27 phosphate + 2 L-glutamate + L-methionine + L-alanine + 2 L-glutamine + 27 ADP + L-arginine + L-asparagine + 4 L-serine + L-isoleucine + L-proline + 3 L-threonine + 2 L-leucine + 2 L-lysine  (cytoplasm)

9849. r_YBL030C_subunit_degradation
   413 H2O + 413 ATP + YBL030C_subunit → 413 H+ + 413 phosphate + 8 L-glutamate + 11 L-methionine + 34 L-alanine + 10 L-glutamine + 413 ADP + 14 L-aspartate + 35 L-glycine + 15 L-arginine + 9 L-asparagine + 23 L-serine + 4 L-cysteine + 13 L-isoleucine + 10 L-proline + 15 L-threonine + 3 L-tryptophan + 13 L-tyrosine + 34 L-leucine + 27 L-lysine + 20 L-phenylalanine + 21 L-valine  (cytoplasm)

9850. r_YBL033C_subunit_degradation
   448 H2O + 448 ATP + YBL033C_subunit → 448 H+ + 448 phosphate + 22 L-glutamate + 7 L-methionine + 22 L-alanine + 14 L-glutamine + 448 ADP + 26 L-aspartate + 31 L-glycine + 25 L-arginine + 20 L-asparagine + 21 L-serine + 7 L-cysteine + 11 L-histidine + 20 L-isoleucine + 13 L-proline + 22 L-threonine + 3 L-tryptophan + 10 L-tyrosine + 35 L-leucine + 16 L-lysine + 6 L-phenylalanine + 15 L-valine  (cytoplasm)

9851. r_YBL039C_subunit_degradation
   752 H2O + 752 ATP + YBL039C_subunit → 752 H+ + 752 phosphate + 48 L-glutamate + 18 L-methionine + 30 L-alanine + 15 L-glutamine + 752 ADP + 35 L-aspartate + 48 L-glycine + 21 L-arginine + 20 L-asparagine + 30 L-serine + 8 L-cysteine + 20 L-histidine + 40 L-isoleucine + 23 L-proline + 35 L-threonine + 6 L-tryptophan + 18 L-tyrosine + 55 L-leucine + 45 L-lysine + 19 L-phenylalanine + 46 L-valine  (cytoplasm)

9852. r_YBL045C_subunit_degradation
   594 H2O + 594 ATP + YBL045C_subunit → 594 H+ + 594 phosphate + 25 L-glutamate + 7 L-methionine + 38 L-alanine + 19 L-glutamine + 594 ADP + 22 L-aspartate + 26 L-glycine + 15 L-arginine + 36 L-asparagine + 47 L-serine + L-cysteine + 9 L-histidine + 21 L-isoleucine + 13 L-proline + 27 L-threonine + 7 L-tryptophan + 8 L-tyrosine + 53 L-leucine + 31 L-lysine + 20 L-phenylalanine + 33 L-valine  (cytoplasm)

9853. r_YBL064C_subunit_degradation
   339 H2O + 339 ATP + YBL064C_subunit → 339 H+ + 339 phosphate + 11 L-glutamate + 3 L-methionine + 17 L-alanine + 11 L-glutamine + 339 ADP + 20 L-aspartate + 11 L-glycine + 11 L-arginine + 12 L-asparagine + 17 L-serine + 3 L-cysteine + 3 L-histidine + 20 L-isoleucine + 15 L-proline + 18 L-threonine + 4 L-tryptophan + 5 L-tyrosine + 17 L-leucine + 25 L-lysine + 18 L-phenylalanine + 21 L-valine  (cytoplasm)

9854. r_YBL080C_subunit_degradation
   703 H2O + 703 ATP + YBL080C_subunit → 703 H+ + 703 phosphate + 33 L-glutamate + 13 L-methionine + 29 L-alanine + 29 L-glutamine + 703 ADP + 32 L-aspartate + 24 L-glycine + 25 L-arginine + 30 L-asparagine + 41 L-serine + 3 L-cysteine + 16 L-histidine + 41 L-isoleucine + 25 L-proline + 28 L-threonine + 3 L-tryptophan + 21 L-tyrosine + 65 L-leucine + 40 L-lysine + 22 L-phenylalanine + 22 L-valine  (cytoplasm)

9855. r_YBL098W_subunit_degradation
   598 H2O + 598 ATP + YBL098W_subunit → 598 H+ + 598 phosphate + 26 L-glutamate + 17 L-methionine + 28 L-alanine + 12 L-glutamine + 598 ADP + 32 L-aspartate + 28 L-glycine + 26 L-arginine + 17 L-asparagine + 35 L-serine + 7 L-cysteine + 13 L-histidine + 37 L-isoleucine + 15 L-proline + 23 L-threonine + 3 L-tryptophan + 17 L-tyrosine + 48 L-leucine + 37 L-lysine + 24 L-phenylalanine + 16 L-valine  (cytoplasm)

9856. r_YBL099W_subunit_degradation
   708 H2O + 708 ATP + YBL099W_subunit → 708 H+ + 708 phosphate + 37 L-glutamate + 4 L-methionine + 61 L-alanine + 26 L-glutamine + 708 ADP + 21 L-aspartate + 47 L-glycine + 35 L-arginine + 18 L-asparagine + 43 L-serine + L-cysteine + 6 L-histidine + 30 L-isoleucine + 21 L-proline + 27 L-threonine + 2 L-tryptophan + 14 L-tyrosine + 65 L-leucine + 29 L-lysine + 15 L-phenylalanine + 44 L-valine  (cytoplasm)

9857. r_YBR003W_subunit_degradation
   614 H2O + 614 ATP + YBR003W_subunit → 614 H+ + 614 phosphate + 28 L-glutamate + 9 L-methionine + 35 L-alanine + 13 L-glutamine + 614 ADP + 27 L-aspartate + 24 L-glycine + 28 L-arginine + 21 L-asparagine + 43 L-serine + 5 L-cysteine + 15 L-histidine + 34 L-isoleucine + 27 L-proline + 22 L-threonine + 2 L-tryptophan + 8 L-tyrosine + 57 L-leucine + 34 L-lysine + 17 L-phenylalanine + 25 L-valine  (cytoplasm)

9858. r_YBR004C_SP_degradation
   27 H2O + 27 ATP + YBR004C_sp → 27 H+ + 27 phosphate + L-methionine + L-glutamine + 27 ADP + L-glycine + L-arginine + L-serine + 2 L-isoleucine + L-threonine + 2 L-tyrosine + 5 L-leucine + 3 L-phenylalanine + 3 L-valine  (cytoplasm)

9859. r_YBR026C_subunit_degradation
   494 H2O + 494 ATP + YBR026C_subunit → 494 H+ + 494 phosphate + 19 L-glutamate + 7 L-methionine + 19 L-alanine + 14 L-glutamine + 494 ADP + 21 L-aspartate + 24 L-glycine + 10 L-arginine + 24 L-asparagine + 41 L-serine + 2 L-cysteine + 5 L-histidine + 25 L-isoleucine + 14 L-proline + 28 L-threonine + 6 L-tryptophan + 13 L-tyrosine + 32 L-leucine + 37 L-lysine + 11 L-phenylalanine + 29 L-valine  (cytoplasm)

9860. r_YBR034C_subunit_degradation
   452 H2O + 452 ATP + YBR034C_subunit → 452 H+ + 452 phosphate + 24 L-glutamate + 11 L-methionine + 14 L-alanine + 7 L-glutamine + 452 ADP + 29 L-aspartate + 21 L-glycine + 10 L-arginine + 18 L-asparagine + 25 L-serine + 3 L-cysteine + 12 L-histidine + 25 L-isoleucine + 13 L-proline + 19 L-threonine + 4 L-tryptophan + 16 L-tyrosine + 30 L-leucine + 28 L-lysine + 18 L-phenylalanine + 22 L-valine  (cytoplasm)

9861. r_YBR035C_subunit_degradation
   296 H2O + 296 ATP + YBR035C_subunit → 296 H+ + 296 phosphate + 22 L-glutamate + 2 L-methionine + 13 L-alanine + 9 L-glutamine + 296 ADP + 15 L-aspartate + 9 L-glycine + 21 L-arginine + 9 L-asparagine + 12 L-serine + L-cysteine + 4 L-histidine + 14 L-isoleucine + 14 L-proline + 17 L-threonine + 7 L-tryptophan + 6 L-tyrosine + 15 L-leucine + 16 L-lysine + 13 L-phenylalanine + 10 L-valine  (cytoplasm)

9862. r_YBR036C_SP_degradation
   22 H2O + 22 ATP + YBR036C_sp → 22 H+ + 22 phosphate + L-methionine + L-glutamine + 22 ADP + L-glycine + 3 L-serine + 2 L-isoleucine + 2 L-threonine + L-tryptophan + L-tyrosine + 2 L-leucine + L-phenylalanine + 2 L-valine  (cytoplasm)

9863. r_YBR039W_subunit_degradation
   404 H2O + 404 ATP + YBR039W_subunit → 404 H+ + 404 phosphate + 18 L-glutamate + 12 L-methionine + 32 L-alanine + 11 L-glutamine + 404 ADP + 15 L-aspartate + 13 L-glycine + 14 L-arginine + 21 L-asparagine + 25 L-serine + 2 L-cysteine + 4 L-histidine + 28 L-isoleucine + 11 L-proline + 22 L-threonine + 9 L-tyrosine + 24 L-leucine + 28 L-lysine + 8 L-phenylalanine + 15 L-valine  (cytoplasm)

9864. r_YBR041W_SP_degradation
   27 H2O + 27 ATP + YBR041W_sp → 27 H+ + 27 phosphate + L-methionine + L-alanine + L-glutamine + 27 ADP + 2 L-arginine + 2 L-serine + 2 L-isoleucine + L-proline + 5 L-leucine + 3 L-phenylalanine + 3 L-valine  (cytoplasm)

9865. r_YBR042C_subunit_degradation
   516 H2O + 516 ATP + YBR042C_subunit → 516 H+ + 516 phosphate + 21 L-glutamate + 5 L-methionine + 18 L-alanine + 10 L-glutamine + 516 ADP + 15 L-aspartate + 21 L-glycine + 15 L-arginine + 18 L-asparagine + 34 L-serine + 4 L-cysteine + 9 L-histidine + 40 L-isoleucine + 16 L-proline + 20 L-threonine + 9 L-tryptophan + 18 L-tyrosine + 49 L-leucine + 35 L-lysine + 20 L-phenylalanine + 21 L-valine  (cytoplasm)

9866. r_YBR046C_subunit_degradation
   434 H2O + 434 ATP + YBR046C_subunit → 434 H+ + 434 phosphate + 23 L-glutamate + 4 L-methionine + 25 L-alanine + 10 L-glutamine + 434 ADP + 15 L-aspartate + 27 L-glycine + 9 L-arginine + 12 L-asparagine + 23 L-serine + 2 L-cysteine + 2 L-histidine + 25 L-isoleucine + 14 L-proline + 17 L-threonine + L-tryptophan + 22 L-tyrosine + 32 L-leucine + 34 L-lysine + 13 L-phenylalanine + 25 L-valine  (cytoplasm)

9867. r_YBR070C_SP_degradation
   27 H2O + 27 ATP + YBR070C_sp → 27 H+ + 27 phosphate + L-methionine + 3 L-alanine + 27 ADP + L-arginine + 2 L-serine + 2 L-isoleucine + 2 L-threonine + 2 L-tyrosine + 4 L-leucine + L-lysine + 3 L-valine  (cytoplasm)

9868. r_YBR084W_subunit_degradation
   1267 H2O + 1267 ATP + YBR084W_subunit → 1267 H+ + 1267 phosphate + 57 L-glutamate + 21 L-methionine + 86 L-alanine + 28 L-glutamine + 1267 ADP + 53 L-aspartate + 73 L-glycine + 42 L-arginine + 41 L-asparagine + 64 L-serine + 8 L-cysteine + 26 L-histidine + 77 L-isoleucine + 52 L-proline + 52 L-threonine + 3 L-tryptophan + 25 L-tyrosine + 83 L-leucine + 78 L-lysine + 29 L-phenylalanine + 78 L-valine  (cytoplasm)

9869. r_YBR085W_subunit_degradation
   399 H2O + 399 ATP + YBR085W_subunit → 399 H+ + 399 phosphate + 7 L-glutamate + 12 L-methionine + 30 L-alanine + 11 L-glutamine + 399 ADP + 14 L-aspartate + 35 L-glycine + 13 L-arginine + 10 L-asparagine + 24 L-serine + 4 L-cysteine + 17 L-isoleucine + 5 L-proline + 15 L-threonine + 3 L-tryptophan + 11 L-tyrosine + 29 L-leucine + 28 L-lysine + 21 L-phenylalanine + 19 L-valine  (cytoplasm)